UDP-N-acetyl-D-glucosamine biosynthesis I in an organism or community that the file does not name
Subsystem of BH (cumbof/muODE), a genome-scale metabolic model of an organism or community that the file does not name. It holds 7 reactions and 3 genes.

1. D-glucose-6-phosphate aldose-ketose-isomerase (rxn00558_c0), EC 5.3.1.9
   D-glucose-6-phosphate <-> D-fructose-6-phosphate  (cytosol)
   Genes: CP136423_1_304

2. L-glutamine:D-fructose-6-phosphate isomerase (deaminating) (rxn00555_c0), EC 2.6.1.16
   L-Glutamine + D-fructose-6-phosphate <-> L-Glutamate + D-Glucosamine phosphate  (cytosol)
   Genes: CP136423_1_2596

3. L-glutamine:D-fructose-6-phosphate isomerase (deaminating) (rxn15064_c0), EC 2.6.1.16
   L-Glutamine + 6-O-phosphonato-beta-D-fructofuranose <-> L-Glutamate + D-Glucosamine phosphate  (cytosol)
   Genes: CP136423_1_2596

4. D-Glucosamine 1-phosphate 1,6-phosphomutase (rxn01485_c0), EC 5.4.2.10
   D-Glucosamine1-phosphate <-> D-Glucosamine phosphate  (cytosol)
   Genes: CP136423_1_2907

5. beta-D-Glucose 6-phosphate ketol-isomerase (rxn02380_c0), EC 5.3.1.9
   beta-D-Glucose 6-phosphate <-> D-fructose-6-phosphate  (cytosol)
   Genes: CP136423_1_304

6. alpha-D-Glucose 6-phosphate ketol-isomerase (rxn01977_c0), EC 5.3.1.9
   D-glucose-6-phosphate <-> beta-D-Glucose 6-phosphate  (cytosol)
   Genes: CP136423_1_304

7. alpha-D-Glucose 6-phosphate ketol-isomerase (rxn15364_c0), EC 5.3.1.9
   6-O-phosphonato-alpha-D-glucopyranose <-> 6-O-phosphonato-beta-D-fructofuranose  (cytosol)
   Genes: CP136423_1_304

Genes: CP136423_1_2596, CP136423_1_304, CP136423_1_2907